Galactose metabolism in Helicobacter pylori NQ367
Subsystem of AGORA2 Helicobacter pylori NQ367, a genome-scale metabolic model of Helicobacter pylori NQ367, version 2.01. It holds 4 reactions and 8 genes.
Reactions are grouped by the subsystem they have in other AGORA2 strains.

- 2-Dehydro-3-deoxy-D-galactonate 6-phosphate <=> Glyceraldehyde 3-phosphate + Pyruvate in the cytoplasm. 2-dehydro-3-deoxy-6-phosphogalactonate aldolase (EC 4.1.2.21), encoded by WP_000850888.1 or HPNQ367_RS07225 or HPNQ367_RS01140.
- D-Glucose 1-phosphate + H+ + UTP <=> Diphosphate + UDPglucose in the cytoplasm. UTP-Glucose-1-Phosphate Uridylyltransferase (EC 2.7.7.9), encoded by HPNQ367_RS05410 or WP_000591483.1.
- UDPglucose <=> UDP-D-galactose(2-) in the cytoplasm. UDPglucose 4-Epimerase (EC 5.1.3.2), encoded by HPNQ367_RS02035 or WP_001196131.1.
- 1,4-Lactone + H2O <=> 4-Hydroxyacid + H+ in the cytoplasm. 1,4-Lactone hydroxyacylhydrolase, encoded by WP_000174011.1.

Genes: WP_000850888.1, HPNQ367_RS07225, HPNQ367_RS01140, HPNQ367_RS05410, WP_000591483.1, WP_000174011.1, HPNQ367_RS02035, WP_001196131.1